Glycolysis/gluconeogenesis in an organism or community that the file does not name
Subsystem of Swainston2016 - Reconstruction of human metabolic network (Recon 2.2) (WalhoutLab/eFPA), a genome-scale metabolic model of an organism or community that the file does not name. It holds 40 reactions and 77 genes.

1. alcohol dehydrogenase, forward rxn (ethanol -> acetaldehyde), EC 1.1.1.1
   ethanol + NAD(1-) => acetaldehyde + H+ + NADH(2-)  (cytoplasm)
   Genes: HGNC:16354 or (HGNC:249 and HGNC:250) or (HGNC:249 and HGNC:251) or HGNC:249 or (HGNC:250 and HGNC:251) or HGNC:250 or HGNC:251 or HGNC:252 or HGNC:253 or HGNC:255 or HGNC:256 or HGNC:28697

2. aldehyde dehydrogenase (acetaldehyde, NAD), EC 1.2.1.3
   acetaldehyde + H2O + NAD(1-) => acetate + 2 H+ + NADH(2-)  (cytoplasm)
   Genes: HGNC:15472 or HGNC:402 or HGNC:403 or HGNC:405 or HGNC:407 or HGNC:409 or HGNC:410 or HGNC:411 or HGNC:412 or HGNC:877
   Note: NOTES: Only acetaldehyde considered for now. See also 1.2.1.4. Wide specificity, including oxidation of D-glucuronolactone to D-glucarate. Formerly EC 1.1.1.70; r0176

3. acetyl-CoA synthetase, EC 6.2.1.1
   acetate + ATP(4-) + coenzyme A(4-) => acetyl-CoA(4-) + AMP(2-) + diphosphate(3-)  (cytoplasm)
   Genes: HGNC:15814 or HGNC:21298

4. glyceraldehyde-3-phosphate dehydrogenase, EC 1.2.1.12
   glyceraldehyde 3-phosphate(2-) + NAD(1-) + phosphate <=> 3-phosphonato-D-glyceroyl phosphate(4-) + H+ + NADH(2-)  (cytoplasm)
   Genes: HGNC:24864 or HGNC:4141
   Note: NOTES: SMP. Same reaction as GAPDH, but localied to spermatids.  NOTE:  I think "glyceroyl" in this and many other reactions should be "glycerol".  There are "glyceroyl" compounds, but I don't think that is what is intended here.

5. acylphosphatase, EC 3.6.1.7
   3-phosphonato-D-glyceroyl phosphate(4-) + H2O => 3-phosphonato-D-glycerate(3-) + H+ + phosphate  (cytoplasm)
   Genes: HGNC:179 or HGNC:180 or HGNC:21385
   Note: NOTES: Reaction from KEGG: an acylphosphate + H2O -> a carboxylate + phosphate

6. phosphoglycerate kinase, EC 2.7.2.3
   3-phosphonato-D-glycerate(3-) + ATP(4-) <=> 3-phosphonato-D-glyceroyl phosphate(4-) + ADP(3-)  (cytoplasm)
   Genes: HGNC:8896 or HGNC:8898

7. Diphosphoglyceromutase, EC 5.4.2.1
   3-phosphonato-D-glyceroyl phosphate(4-) => 2,3-bisphosphonato-D-glycerate(5-) + H+  (cytoplasm)
   Genes: HGNC:1093 or HGNC:8888 or HGNC:8889

8. Diphosphoglycerate phosphatase, EC 5.4.2.4
   2,3-bisphosphonato-D-glycerate(5-) + H2O => 3-phosphonato-D-glycerate(3-) + phosphate  (cytoplasm)
   Genes: HGNC:1093 or HGNC:8888 or HGNC:8889
   Note: NOTES: added EC num; also EC 5.4.2.4 -- NCD

9. phosphoglycerate mutase, EC 5.4.2.1
   2-phosphonato-D-glycerate(3-) <=> 3-phosphonato-D-glycerate(3-)  (cytoplasm)
   Genes: HGNC:1093 or HGNC:8888 or HGNC:8889

10. pyruvate kinase, EC 2.7.1.40
   ADP(3-) + H+ + phosphoenolpyruvate => ATP(4-) + pyruvate  (cytoplasm)
   Genes: HGNC:9021 or HGNC:9020 or HGNC:9021 or HGNC:9020 or HGNC:9021

11. hexokinase (D-glucose:ATP), EC 2.7.1.1, 2.7.1.2
   ATP(4-) + D-glucopyranose => ADP(3-) + D-glucopyranose 6-phosphate(2-) + H+  (cytoplasm)
   Genes: HGNC:23302 or HGNC:4195 or HGNC:4922 or HGNC:4923 or HGNC:4925

12. glucose-6-phosphate isomerase, EC 5.3.1.9
   D-glucopyranose 6-phosphate(2-) <=> D-fructose 6-phosphate(2-)  (cytoplasm)
   Genes: HGNC:4458

13. phosphofructokinase, EC 2.7.1.11
   ATP(4-) + D-fructose 6-phosphate(2-) => ADP(3-) + keto-D-fructose 1,6-bisphosphate + H+  (cytoplasm)
   Genes: HGNC:8878 or HGNC:8876 or HGNC:8878 and HGNC:8876 or HGNC:8878 and HGNC:8877 or HGNC:8877 or HGNC:8878 and HGNC:8876 or HGNC:8876 or HGNC:8876 and HGNC:8877 or HGNC:8877 and HGNC:8876

14. fructose-bisphosphate aldolase, EC 4.1.2.13
   keto-D-fructose 1,6-bisphosphate <=> glycerone phosphate(2-) + glyceraldehyde 3-phosphate(2-)  (cytoplasm)
   Genes: HGNC:414 or HGNC:417 or HGNC:418
   Note: NOTES: 6765112 - fluorescence of presence in human brain

15. triose-phosphate isomerase, EC 5.3.1.1
   glycerone phosphate(2-) <=> glyceraldehyde 3-phosphate(2-)  (cytoplasm)
   Genes: HGNC:12009
   Note: NOTES: SMP. 18840520 - expression data; 18456264 - protein purification; 2579079 - genetic, homology; 999837 - biochemical

16. fructose-bisphosphatase, EC 3.1.3.11
   keto-D-fructose 1,6-bisphosphate + H2O => D-fructose 6-phosphate(2-) + phosphate  (cytoplasm)
   Genes: HGNC:3606 or HGNC:3607

17. phosphoglucomutase, EC 5.4.2.2
   alpha-D-glucose 1-phosphate(2-) <=> D-glucopyranose 6-phosphate(2-)  (cytoplasm)
   Genes: HGNC:8905 or HGNC:8906

18. L-lactate dehydrogenase, EC 1.1.1.27
   (S)-lactate + NAD(1-) <=> H+ + NADH(2-) + pyruvate  (cytoplasm)
   Genes: HGNC:21481 or HGNC:28335 or HGNC:30866 or (HGNC:6535 and HGNC:6541) or HGNC:6535 or HGNC:6541 or HGNC:6544
   Note: NOTES: Also see LDL_D

19. aldehyde dehydrogenase (acetaldehyde, NADP), EC 1.2.1.4
   acetaldehyde + H2O + NADP(3-) => acetate + 2 H+ + NADPH(4-)  (cytoplasm)
   Genes: HGNC:15472 or HGNC:403 or HGNC:405 or HGNC:407 or HGNC:410 or HGNC:411 or HGNC:412
   Note: NOTES: See also ALDH1 (1.2.1.3); r0177

20. ethanol monooxygenase
   ethanol + H+ + NADPH(4-) + dioxygen => acetaldehyde + 2 H2O + NADP(3-)  (cytoplasm)
   Genes: HGNC:2631
   Note: NOTES: NCD. 10620320 - expression, fluorescence; 17084997 - biochemical

21. alcohol dehydrogenase (ethanol, NADP), forward reaction, EC 1.1.1.2
   ethanol + NADP(3-) => acetaldehyde + H+ + NADPH(4-)  (cytoplasm)
   Genes: HGNC:380

22. aldehyde dehydrogenase (acetylaldehyde, NAD), mitochondrial, EC 1.2.1.3
   acetaldehyde + H2O + NAD(1-) => acetate + 2 H+ + NADH(2-)  (mitochondrion)
   Genes: HGNC:404 or HGNC:407
   Note: NOTES: NCD. For NAD

23. acetyl-CoA synthetase, EC 6.2.1.1
   acetate + ATP(4-) + coenzyme A(4-) => acetyl-CoA(4-) + AMP(2-) + diphosphate(3-)  (mitochondrion)
   Genes: HGNC:16091

24. catalase A, peroxisomal (ethanol), EC 1.11.1.6
   ethanol + hydrogen peroxide => acetaldehyde + 2 H2O  (peroxisome)
   Genes: HGNC:1516

25. enolase, EC 4.2.1.11
   2-phosphonato-D-glycerate(3-) <=> H2O + phosphoenolpyruvate  (cytoplasm)
   Genes: HGNC:3350 or HGNC:3354 or HGNC:3354 or HGNC:3353

26. GTP:pyruvate O2-phosphotransferase Purine metabolism EC:2.7.1.40
   GDP(3-) + H+ + phosphoenolpyruvate => GTP(4-) + pyruvate  (cytoplasm)
   Genes: HGNC:9020

27. Phosphoenolpyruvate carboxykinase (GTP), EC 4.1.1.32
   GTP(4-) + oxaloacetate(2-) => CO2 + GDP(3-) + phosphoenolpyruvate  (cytoplasm)
   Genes: HGNC:8724
   Note: NOTES: 17888579 - kinetic characterization of human cytosolic form; 8325643 - homology to rat; 17211624 - immunohistochemistry for expression

28. CTP:pyruvate O2-phosphotransferase EC:2.7.1.40
   CDP(3-) + H+ + phosphoenolpyruvate => CTP(4-) + pyruvate  (cytoplasm)
   Genes: HGNC:9020

29. UTP:pyruvate O2-phosphotransferase EC:2.7.1.40
   H+ + phosphoenolpyruvate + UDP(3-) => pyruvate + UTP(4-)  (cytoplasm)
   Genes: HGNC:9020

30. dATP:pyruvate O2-phosphotransferase Purine metabolism EC:2.7.1.40
   dADP(3-) + H+ + phosphoenolpyruvate => dATP(4-) + pyruvate  (cytoplasm)
   Genes: HGNC:9020

31. Glycolysis / Glyconeogenesis EC:2.7.1.1
   dATP(4-) + D-glucopyranose => dADP(3-) + D-glucopyranose 6-phosphate(2-) + H+  (cytoplasm)
   Genes: HGNC:4195 or HGNC:4922 or HGNC:4923 or HGNC:4925

32. dATP:pyruvate O2-phosphotransferase Purine metabolism EC:2.7.1.40
   dGDP(2-) + H+ + phosphoenolpyruvate => dGTP + pyruvate  (cytoplasm)
   Genes: HGNC:9020

33. pyruvate dehydrogenase, EC 2.3.1.12
   coenzyme A(4-) + NAD(1-) + pyruvate => acetyl-CoA(4-) + CO2 + NADH(2-)  (mitochondrion)
   Genes: (HGNC:21350 and HGNC:2896 and HGNC:2898 and HGNC:8806 and HGNC:8808) or (HGNC:21350 and HGNC:2896 and HGNC:2898 and HGNC:8807 and HGNC:8808)
   Note: NOTES: 12372595 - expression; 16436377 - biochemical, tissue-specific

34. Phosphoenolpyruvate carboxykinase (GTP), EC 4.1.1.32
   GTP(4-) + oxaloacetate(2-) => CO2 + GDP(3-) + phosphoenolpyruvate  (mitochondrion)
   Genes: HGNC:8724 or HGNC:8725

35. (S)-Lactate:NAD+ oxidoreductase Glycolysis / Gluconeogenesis / Pyruvate metabolism EC:1.1.1.27
   (S)-lactate + NAD(1-) <=> H+ + NADH(2-) + pyruvate  (peroxisome)
   Genes: HGNC:6535 or HGNC:6541

36. sn-Glycerol-3-phosphate:NAD+ 2-oxidoreductase Glycerophospholipid metabolism EC:1.1.1.8
   sn-glycerol 3-phosphate(2-) + NAD(1-) <=> glycerone phosphate(2-) + H+ + NADH(2-)  (peroxisome)
   Genes: HGNC:4455

37. Glycolysis / Glyconeogenesis EC:2.7.1.1
   D-glucopyranose + ITP(3-) => D-glucopyranose 6-phosphate(2-) + H+ + IDP(3-)  (cytoplasm)
   Genes: HGNC:4195 or HGNC:4922 or HGNC:4923 or HGNC:4925

38. glycerol-3-phosphate dehydrogenase (FAD), mitochondrial, EC 1.1.99.5
   FAD [mitochondrion] + sn-glycerol 3-phosphate(2-) [cytoplasm] => glycerone phosphate(2-) [cytoplasm] + FADH2(2-) [mitochondrion]
   Genes: HGNC:4456
   Note: NOTES: replaces old version which contains redundant metabolite (gly3p) NCD split compartmentation NJ

39. Carbamoyl phosphate phosphotransferase, endoplasmic reticulum
   carbamoyl phosphate(2-) + D-glucopyranose + H+ => CO2 + D-glucopyranose 6-phosphate(2-) + ammonium  (endoplasmic reticulum)
   Genes: HGNC:24861 or HGNC:28906 or HGNC:4056
   Evidence: PMID 11946414
   Note: NOTES: See PMID: 11946414 NCD

40. glucose-6-phosphate phosphatase, edoplasmic reticular, EC 3.1.3.9
   D-glucopyranose 6-phosphate(2-) + H2O => D-glucopyranose + phosphate  (endoplasmic reticulum)
   Genes: HGNC:24861 or HGNC:28906 or HGNC:4056